One subsystem of 861.4 (emmamglass/ProbioticsAndWomensHealth), a genome-scale metabolic model of Fusobacterium ulcerans: 7 reactions and 11 genes.
The model file names no subsystems; reactions are grouped by the subsystem or pathway that their identifiers have in BiGG, VMH, KEGG or MetaCyc, so a group may be only a fragment of its pathway.
Gene identifiers with a prefix, such as kpf:IX53_07900, appear to be sequence matches in KEGG and can belong to other species.

reaction | equation | compartment | EC | gene rule | PMID
HISTIDPHOS-RXN | L-histidinol-phosphate + H2O → L-Histidinol + Phosphate | cytosol | 3.1.3.15 | kpf:IX53_07900 or ful:C4N20_12635 or cpf:CPF_0801 | -
4,5-Dihydro-4-oxo-5-imidazolepropanoate hydro-lyase | 4-Imidazolone-5-propanoate ⇌ Urocanate + H2O | cytosol | 4.2.1.49 | ful:C4N20_09680 | -
L-Histidine Ammonia-Lyase (Urocanate-Forming) | L-Histidine → Urocanate + NH3 | cytosol | 4.3.1.3 | ful:C4N20_09675 | -
4-imidazolone-5-propanoate amidohydrolase | H2O + 4-Imidazolone-5-propanoate → N-Formimino-L-glutamate | cytosol | 3.5.2.7 | kol:Kole_1719 or ful:C4N20_09685 | -
GLUTAMIDOTRANS-RXN | phosphoribulosylformimino-AICAR-phosphate + L-Glutamine → D-erythro-imidazol-glycerol-phosphate + L-Glutamate + H+ + AICAR | cytosol | 2.4.2.-, 4.1.3.-, 4.3.2.10 | rsy:RSUY_05230 | -
N-Formimino-L-glutamate formiminohydrolase | Formamide + L-Glutamate → N-Formimino-L-glutamate + H2O | cytosol | 3.5.3.8 | ful:C4N20_07590 or ful:C4N20_11830 | -
L-Histidine Carboxy-Lyase (Histamine-Forming) | H+ + L-Histidine → Histamine + CO2 | cytosol | 4.1.1.22, 4.1.1.28 | ful:C4N20_10620 | -

Genes: kpf:IX53_07900, ful:C4N20_12635, cpf:CPF_0801, ful:C4N20_07590, ful:C4N20_11830, ful:C4N20_09680, ful:C4N20_09675, kol:Kole_1719, ful:C4N20_09685, rsy:RSUY_05230, ful:C4N20_10620

Subsystem: Histidine metabolism